One subsystem of Lactobacillus gasseri strain 494_LGAS (Tjmoutinho/Lactobacillus), a genome-scale metabolic model of Lactobacillus gasseri: 8 reactions and 9 genes.
The model file names no subsystems; reactions are grouped by the subsystem or pathway that their identifiers have in BiGG, VMH, KEGG or MetaCyc, so a group may be only a fragment of its pathway.

1. 5,10-methylenetetrahydrofolate:NADP+ oxidoreductase, EC 1.5.1.5
   NADP + 5-10-Methylenetetrahydrofolate ⇌ NADPH + 5-10-Methenyltetrahydrofolate  (cytosol)
   Genes: 1596__SBML_DOT!SBML_DOT__peg_._724 and 1596__SBML_DOT!SBML_DOT__peg_._724

2. 5,10-Methenyltetrahydrofolate 5-hydrolase(decyclizing), EC 3.5.4.9
   H2O + 5-10-Methenyltetrahydrofolate ⇌ H+ + 10-Formyltetrahydrofolate  (cytosol)
   Genes: (1596__SBML_DOT!SBML_DOT__peg_._1168 or 1596__SBML_DOT!SBML_DOT__peg_._3042 or 1596__SBML_DOT!SBML_DOT__peg_._3273) or (1596__SBML_DOT!SBML_DOT__peg_._724 and 1596__SBML_DOT!SBML_DOT__peg_._724)

3. Formate:tetrahydrofolate ligase (ADP-forming), EC 6.3.4.3
   ATP + Formate + Tetrahydrofolate ⇌ ADP + Phosphate + 10-Formyltetrahydrofolate  (cytosol)
   Genes: 1596__SBML_DOT!SBML_DOT__peg_._1168 or 1596__SBML_DOT!SBML_DOT__peg_._3042 or 1596__SBML_DOT!SBML_DOT__peg_._3273

4. 5-Formyltetrahydrofolate:L-glutamate N-formiminotransferase, EC 2.1.2.5
   L-Glutamate + 5-Formyltetrahydrofolate ⇌ H+ + Tetrahydrofolate + N-Formyl-L-glutamate  (cytosol)
   Genes: 1596__SBML_DOT!SBML_DOT__peg_._1698 or 1596__SBML_DOT!SBML_DOT__peg_._2906 or 1596__SBML_DOT!SBML_DOT__peg_._662

5. 5,6,7,8-Tetrahydrofolate:NADP+ oxidoreductase, EC 1.5.1.3
   NADP + Tetrahydrofolate ⇌ NADPH + H+ + Dihydrofolate  (cytosol)
   Genes: 1596__SBML_DOT!SBML_DOT__peg_._585

6. Dihydrofolate:NADP+ oxidoreductase, EC 1.5.1.3
   NADP + Dihydrofolate ⇌ NADPH + H+ + Folate  (cytosol)
   Genes: 1596__SBML_DOT!SBML_DOT__peg_._585

7. 5-Formyltetrahydrofolate cyclo-ligase (ADP-forming), EC 6.3.3.2
   ATP + 5-Formyltetrahydrofolate → ADP + Phosphate + 5-10-Methenyltetrahydrofolate  (cytosol)
   Genes: 1596__SBML_DOT!SBML_DOT__peg_._733

8. 5-methyltetrahydrofolate:NADP+ oxidoreductase, EC 1.5.1.20
   NADPH + H+ + 5-10-Methylenetetrahydrofolate → NADP + 5-Methyltetrahydrofolate  (cytosol)

Genes: 1596__SBML_DOT!SBML_DOT__peg_._724, 1596__SBML_DOT!SBML_DOT__peg_._1698, 1596__SBML_DOT!SBML_DOT__peg_._2906, 1596__SBML_DOT!SBML_DOT__peg_._662, 1596__SBML_DOT!SBML_DOT__peg_._1168, 1596__SBML_DOT!SBML_DOT__peg_._3042, 1596__SBML_DOT!SBML_DOT__peg_._3273, 1596__SBML_DOT!SBML_DOT__peg_._733, 1596__SBML_DOT!SBML_DOT__peg_._585

Subsystem: One carbon pool by folate